One subsystem of B_thetaiotaomicron (behzadk/ParaGEM), a genome-scale metabolic model of an organism or community that the file does not name: 4 reactions and 4 genes.
The model file names no subsystems; reactions are grouped by the subsystem or pathway that their identifiers have in BiGG, VMH, KEGG or MetaCyc, so a group may be only a fragment of its pathway.

1. R R  butanediol dehydrogenase, EC 1.1.1.4
   NAD+ + R R 2 3 Butanediol <=> H+ + NADH + R Acetoin  (cytosol)
   Genes: AAO79529_1

2. Butyrate kinase, EC 2.7.2.7
   ATP + Butyrate (n-C4:0) => ADP + Butanoyl phosphate  (cytosol)
   Genes: AAO77659_1

3. Phosphate butyryltransferase, EC 2.3.1.19
   Butanoyl-CoA + Phosphate <=> CoA + Butanoyl phosphate  (cytosol)
   Genes: AAO77658_1

4. HCO3 equilibration reaction, EC 4.2.1.1
   CO2 + H2O <=> H+ + Bicarbonate  (cytosol)
   Genes: AAO76788_1 (can also be spontaneous)

Subsystem: Butanoate metabolism